Pyrimidine catabolism in Bacillus atrophaeus Detrick 2
Subsystem of AGORA2 Bacillus atrophaeus Detrick 2, a genome-scale metabolic model of Bacillus atrophaeus Detrick 2, version 2.01. It holds 19 reactions and 21 genes.

- 2-Deoxy-5-hydroxymethylcytidine-5-diphosphate + ATP <=> 2-Deoxy-5-hydroxymethylcytidine-5-triphosphate + ADP in the cytosol. ATP:2-deoxy-5-hydroxymethylcytidine-5-diphosphate phosphotransferase, encoded by ndk [WP_004429759.1].
- dCTP + 2 H2O => dUMP + Ammonium + Diphosphate in the cytosol. dCTP aminohydrolase (dUMP-forming), encoded by WP_004429483.1 or BATRDET2_RS04275. MetaNetX MNXR93919.
- dUMP + H2O => Deoxyuridine + phosphate in the cytosol. 5-Nucleotidase (dUMP) (EC 3.1.3.5, 3.1.3.89), encoded by BATRDET2_RS10840 or BATRDET2_RS08475. Rhea 29358; KEGG R02102; MetaNetX MNXR102028.
- (S)-dihydroorotate + NAD+ => H+ + NADH + Orotate in the cytosol. NAD dependent dihydoorotic acid dehydrogenase, encoded by 720557.3.3735_10.peg or 720557.3.3736_11.peg.
- 5,6-dihydrouracil + H2O => N-carbamoyl-beta-alaninate + H+ in the cytosol. Dihydropyrimidinase (5, 6-Dihydrouracil) (EC 3.5.2.2), encoded by BATRDET2_RS17855 or BATRDET2_RS03385 or BATRDET2_RS03575. Rhea 16124; KEGG R02269; MetaNetX MNXR97432.
- dUTP + H2O => dUMP + H+ + Diphosphate in the cytosol. DUTP Diphosphatase (EC 3.6.1.-, 3.6.1.23, 3.6.1.9), encoded by BATRDET2_RS02955 or (BATRDET2_RS08150 or AAHT65_RS04095 [WP_003326596.1] or WP_013390637.1). Rhea 10251; KEGG R02100; MetaNetX MNXR97822.
- H2O + UMP => phosphate + Uridine in the cytosol. 5-Nucleotidase (UMP) (EC 3.1.3.5), encoded by BATRDET2_RS10840 or BATRDET2_RS08475. Rhea 29362; KEGG R00963; MetaNetX MNXR102032.
- phosphate + Uridine <=> alpha-D-Ribose 1-phosphate + uracil in the cytosol. Pyrimidine-Nucleoside Phosphorylase (Uracil) (EC 2.4.2.2, 2.4.2.3), encoded by WP_003326239.1 or BATRDET2_RS19935. Rhea 24391; KEGG R01876; MetaNetX MNXR103377.
- cytosine + alpha-D-Ribose 1-phosphate <=> Cytidine + phosphate in the cytosol. pyrimidine nucleoside phosphorylase cytosine (EC 2.4.2.2), encoded by WP_003326239.1 or BATRDET2_RS19935. MetaNetX MNXR4547.
- Cytidine + H2O + H+ => Ammonium + Uridine in the cytosol. Cytidine Deaminase (EC 3.5.4.5), encoded by (BATRDET2_RS04275 or WP_004429483.1) or BATRDET2_RS13755. Rhea 16072; KEGG R01878; MetaNetX MNXR97039.
- CMP + H2O => Cytidine + phosphate in the cytosol. 5-Nucleotidase (CMP) (EC 3.1.3.5, 3.1.3.91), encoded by BATRDET2_RS08475 or BATRDET2_RS10840. Rhea 29370; KEGG R00511; MetaNetX MNXR102034.
- dTMP + H2O => phosphate + Thymidine in the cytosol. 5-Nucleotidase (dTMP) (EC 3.1.3.35, 3.1.3.5, 3.1.3.89), encoded by BATRDET2_RS10840 or BATRDET2_RS08475. Rhea 11083; KEGG R01569; MetaNetX MNXR102035.
- 5,6-dihydrouracil + NAD+ => H+ + NADH + uracil in the cytosol. 5, 6-Dihydrouracil:NAD+ Oxidoreductase (EC 1.3.1.1), encoded by WP_004429778.1 or BATRDET2_RS09340. MetaNetX MNXR5810.
- H+ + NADH + Thymine => 5,6-dihydrothymine + NAD+ in the cytosol. 5, 6-Dihydrothymine:NAD+ Oxidoreductase (EC 1.3.1.1), encoded by BATRDET2_RS09340 or WP_004429778.1. KEGG R01414; MetaNetX MNXR105323.
- 5,6-dihydrothymine + H2O => 3-Ureidoisobutyrate + H+ in the cytosol. Dihydropyrimidinase (Dihydrothymine) (EC 3.5.2.2), encoded by BATRDET2_RS17855 or BATRDET2_RS03385 or BATRDET2_RS03575. MetaNetX MNXR97433.
- dCMP + H2O + H+ => dUMP + Ammonium in the cytosol. dCMP deaminase irreversible, encoded by BATRDET2_RS04130.
- Deoxycytidine + H2O + H+ => Deoxyuridine + Ammonium in the cytosol. Deoxycytidine Deaminase (EC 3.5.4.5), encoded by (BATRDET2_RS04275 or WP_004429483.1) or BATRDET2_RS13755. Rhea 13436; KEGG R02485; MetaNetX MNXR97207.
- dCMP + H2O => Deoxycytidine + phosphate in the cytosol. 5-Nucleotidase (dCMP) (EC 3.1.3.5, 3.1.3.89), encoded by BATRDET2_RS08475 or BATRDET2_RS10840. Rhea 29366; KEGG R01664; MetaNetX MNXR102033.
- ATP + Deoxycytidine => ADP + dCMP + H+ in the cytosol. ATP:Deoxycitidine 5-Phosphotransferase (EC 2.7.1.74), encoded by dck [WP_003328099.1]. MetaNetX MNXR1459.